One subsystem of Oscillatoria-nigro-viridis (paromita98/RECONSTRUCTION-OF-GENOME-SCALE-METABOLIC-MODEL), a genome-scale metabolic model of an organism or community that the file does not name: 5 reactions.

1. ATP:2-dehydro-3-deoxy-D-gluconate 6-phosphotransferase, EC 2.7.1.178, 2.7.1.45
   ATP + 2-keto-3-deoxygluconate -> H+ + ADP + 2-Keto-3-deoxy-6-phosphogluconate  (cytosol)
   MetaNetX MNXR97216

2. 2-dehydro-3-deoxy-D-gluconate-6-phosphate D-glyceraldehyde-3-phosphate-lyase, EC 4.1.2.55, 4.1.2.14
   2-Keto-3-deoxy-6-phosphogluconate <-> Pyruvate + Glyceraldehyde3-phosphate  (cytosol)
   KEGG R05605; MetaNetX MNXR97897

3. 2-dehydro-3-deoxy-D-galactonate-6-phosphate D-glyceraldehyde-3-phosphate-lyase (pyruvate-forming), EC 4.1.2.55, 4.1.2.14
   2-Dehydro-3-deoxy-D-galactonate 6-phosphate <-> Pyruvate + Glyceraldehyde3-phosphate  (cytosol)
   KEGG R01064; MetaNetX MNXR97220

4. D-4-Hydroxy-2-oxoglutarate glyoxylate-lyase, EC 4.1.2.55, 4.1.2.14
   (2R)-2-hydroxy-4-oxopentanedioate <-> Pyruvate + Glyoxalate  (cytosol)

5. ATP:2-dehydro-3-deoxy-D-gluconate 6-phosphotransferase, EC 2.7.1.178, 2.7.1.45
   ATP + 2-keto-3-deoxygluconate -> H+ + ADP + 2-Dehydro-3-deoxy-D-galactonate 6-phosphate  (cytosol)

Subsystem: 4-deoxy-L-threo-hex-4-enopyranuronate degradation